KBase model GCF_000334405.1: Nicotinate and nicotinamide metabolism
Organism: Blattabacterium sp. (Blatta orientalis) str. Tarazona
9 reactions and 5 genes.
The model file names no subsystems; reactions are grouped by the subsystem or pathway that their identifiers have in BiGG, VMH, KEGG or MetaCyc, so a group may be only a fragment of its pathway.

1. N-Ribosylnicotinamide:orthophosphate ribosyltransferase, EC 2.4.2.1
   Phosphate + N-Ribosylnicotinamide <-> H+ + Nicotinamide + Ribose 1-phosphate  (cytosol)
   Genes: BLBBOR_RS01865

2. Nicotinate D-ribonucleoside:orthophosphate ribosyltransferase, EC 2.4.2.1
   Phosphate + Nicotinate D-ribonucleoside <-> H+ + Niacin + Ribose 1-phosphate  (cytosol)
   Genes: BLBBOR_RS01865

3. Nicotinate D-ribonucleotide:diphosphate phosphoribosyltransferase, EC 2.4.2.11
   PPi + Nicotinate ribonucleotide <-> PRPP + Niacin  (cytosol)
   Genes: BLBBOR_RS01050

4. Nicotinate-nucleotide:pyrophosphate phosphoribosyltransferase (carboxylating), EC 2.4.2.19
   H+ + PRPP + Quinolinate -> CO2 + PPi + Nicotinate ribonucleotide  (cytosol)

5. ATP:nicotinamide-nucleotide adenylyltransferase, EC 2.7.7.1, 2.7.7.18
   ATP + Nicotinate ribonucleotide <-> PPi + Deamido-NAD  (cytosol)
   Genes: BLBBOR_RS01610

6. deamido-NAD+:ammonia ligase (AMP-forming), EC 6.3.1.5, 6.3.5.1
   ATP + NH3 + Deamido-NAD -> NAD + PPi + AMP + 2 H+  (cytosol)
   Genes: BLBBOR_RS02835

7. ATP:NAD+ 2'-phosphotransferase, EC 2.7.1.23
   ATP + NAD <-> NADP + ADP + H+  (cytosol)
   Genes: BLBBOR_RS00440

8. L-aspartate:oxygen oxidoreductase, EC 1.4.3.16
   O2 + L-Aspartate -> H2O2 + H+ + Iminoaspartate  (cytosol)

9. glycerone phosphate:iminosuccinate alkyltransferase (cyclizing), EC 2.5.1.72
   Glycerone-phosphate + Iminoaspartate -> 2 H2O + Phosphate + Quinolinate  (cytosol)

Genes: BLBBOR_RS01610, BLBBOR_RS01865, BLBBOR_RS01050, BLBBOR_RS00440, BLBBOR_RS02835